# Cardiolipin Biosynthesis CL(22:6(4Z,7Z,10Z,13Z,16Z,19Z)/22:6(4Z,7Z,10Z,13Z,16Z,19Z)/22:5(7Z,10Z,13Z,16Z,19Z)/14:0) (SMP0288056)

Organism: Homo sapiens
Category: Metabolite Pathway / Metabolic

## Description
Cardiolipin (CL) is an important component of the inner mitochondrial membrane where it constitutes about 20% of the total lipid composition. It is essential for the optimal function of numerous enzymes that are involved in mitochondrial energy metabolism (Wikipedia). Cardiolipin biosynthesis occurs mainly in the mitochondria, but there also exists an alternative synthesis route for CDP-diacylglycerol that takes place in the endoplasmic reticulum. This second route may supplement this pathway. All membrane-localized enzymes are coloured dark green in the image. First, dihydroxyacetone phosphate (or glycerone phosphate) from glycolysis is used by the cytosolic enzyme glycerol-3-phosphate dehydrogenase [NAD(+)] to synthesize sn-glycerol 3-phosphate. Second, the mitochondrial outer membrane enzyme glycerol-3-phosphate acyltransferase esterifies an acyl-group to the sn-1 position of sn-glycerol 3-phosphate to form 1-acyl-sn-glycerol 3-phosphate (lysophosphatidic acid or LPA). Third, the enzyme 1-acyl-sn-glycerol-3-phosphate acyltransferase converts LPA into phosphatidic acid (PA or 1,2-diacyl-sn-glycerol 3-phosphate) by esterifying an acyl-group to the sn-2 position of the glycerol backbone. PA is then transferred to the inner mitochondrial membrane to continue cardiolipin synthesis. Fourth, magnesium-dependent phosphatidate cytidylyltransferase catalyzes the conversion of PA into CDP-diacylglycerol. Fifth, CDP-diacylglycerol--glycerol-3-phosphate 3-phosphatidyltransferase synthesizes phosphatidylglycerophosphate (PGP). Sixth, phosphatidylglycerophosphatase and protein-tyrosine phosphatase dephosphorylates PGP to form phosphatidylglycerol (PG). Last, cardiolipin synthase catalyzes the synthesis of cardiolipin by transferring a phosphatidyl group from a second CDP-diacylglycerol to PG. It requires a divalent metal cation cofactor.

## References
PMID 16678169, PMID 21173190, PMID 22409430, PMID 16460752, PMID 24549054, PMID 7772607, PMID 14702039, PMID 17974005